One subsystem of SRR9274719.asm1 (Gibbons-Lab/2021_microbiome_course_data), a genome-scale metabolic model of an organism or community that the file does not name: 11 reactions and 16 genes.
The model file names no subsystems; reactions are grouped by the subsystem or pathway that their identifiers have in BiGG, VMH, KEGG or MetaCyc, so a group may be only a fragment of its pathway.

- (S)-2-Hydroxyglutarate + NAD+ <-> 2-Oxoglutarate + H+ + NADH in the cytosol. (S)-alpha-hydroxyglutarate dehydrogenase (EC 1.1.1.272, 1.1.1.399), encoded by k141_28_101 or k141_59_6.
- ATP + (R)-Glycerate -> D-Glycerate 2-phosphate + ADP + H+ in the cytosol. Glycerate kinase (EC 2.7.1.165, 2.7.1.31), encoded by k141_56_6.
- L-Aspartate 4-semialdehyde + H+ + NADH -> L-Homoserine + NAD+ in the cytosol. Homoserine dehydrogenase  NADH   irreversible (EC 1.1.1.3), encoded by k141_48_82.
- 3-Phospho-D-glycerate + NAD+ -> 3-Phosphohydroxypyruvate + H+ + NADH in the cytosol. Phosphoglycerate dehydrogenase (EC 1.1.1.95), encoded by k141_12_52 or k141_28_101 or k141_41_191.
- 3-Phosphohydroxypyruvate + L-Glutamate -> 2-Oxoglutarate + O-Phospho-L-serine in the cytosol. Phosphoserine transaminase (EC 2.6.1.52), encoded by k141_12_127.
- H2O + O-Phospho-L-serine -> Phosphate + L-Serine in the cytosol. Phosphoserine phosphatase (L-serine) (EC 3.1.3.3), encoded by k141_30_14 or k141_57_79 or (k141_34_51 and k141_57_79).
- L-Serine + 5,6,7,8-Tetrahydrofolate <-> Glycine + H2O + 5,10-Methylenetetrahydrofolate in the cytosol. Glycine hydroxymethyltransferase, reversible (EC 2.1.2.1), encoded by k141_24_17 or k141_41_116.
- L-Serine -> Ammonium + Pyruvate in the cytosol. L-serine deaminase (EC 4.3.1.15, 4.3.1.17, 4.3.1.19), encoded by k141_51_3 or k141_62_38.
- H2O + O-Phospho-L-serine -> Phosphate + L-Serine in the periplasm. Phospho-L-serine phosphatase (periplasmic) (EC 3.1.3.3), encoded by k141_52_39.
- D-Serine -> Ammonium + Pyruvate in the cytosol. D-serine deaminase (EC 4.3.1.18), encoded by k141_62_38.
- NAD+ + L-Threonine -> L-2-Amino-3-oxobutanoate + H+ + NADH in the cytosol. L-threonine dehydrogenase (EC 1.1.1.103), encoded by k141_38_7.

Genes: k141_28_101, k141_59_6, k141_24_17, k141_41_116, k141_56_6, k141_48_82, k141_12_52, k141_41_191, k141_12_127, k141_30_14, k141_57_79, k141_34_51, k141_52_39, k141_62_38, k141_51_3, k141_38_7

Subsystem: Glycine and Serine Metabolism